Pathway: Biosynthesis of secondary metabolites - Chitinophaga sancti (part 1 of 3)
KEGG pathway csac01110
Organism: Chitinophaga sancti (Prokaryotes > Bacteria > Bacteroidota > Chitinophaga)
The steps and any description are KEGG's general ones. This genome's genes are matched to them by orthology.
Class: Pathway map

[Heme biosynthesis, plants and bacteria, glutamate => heme (module M00121, complete in this genome)]
1. L-Glutamate <=> L-Glutamyl-tRNA(Glu). tRNA(Glu) + L-Glutamate + ATP <=> L-Glutamyl-tRNA(Glu) + Diphosphate + AMP (R05578, EC 6.1.1.17). Catalysed by glutamyl-tRNA synthetase: gltX (SIO70_02825).
2. L-Glutamyl-tRNA(Glu) <=> (S)-4-Amino-5-oxopentanoate. L-Glutamyl-tRNA(Glu) + NADPH + H+ <=> (S)-4-Amino-5-oxopentanoate + tRNA(Glu) + NADP+ (R04109, EC 1.2.1.70). Catalysed by glutamyl-tRNA reductase: hemA (SIO70_28920).
3. (S)-4-Amino-5-oxopentanoate <=> 5-Aminolevulinate. 5-Aminolevulinate <=> (S)-4-Amino-5-oxopentanoate (R02272, EC 5.4.3.8). Catalysed by glutamate-1-semialdehyde 2,1-aminomutase: hemL (SIO70_28950).
4. 5-Aminolevulinate <=> Porphobilinogen. 2 5-Aminolevulinate <=> Porphobilinogen + 2 H2O (R00036, EC 4.2.1.24). Catalysed by porphobilinogen synthase: hemB (SIO70_28945).
5. Porphobilinogen <=> Hydroxymethylbilane. 4 Porphobilinogen + H2O <=> Hydroxymethylbilane + 4 Ammonia (R00084, EC 2.5.1.61). Catalysed by hydroxymethylbilane synthase: hemC (SIO70_28925).
6. Hydroxymethylbilane <=> Uroporphyrinogen III. Hydroxymethylbilane <=> Uroporphyrinogen III + H2O (R03165, EC 4.2.1.75). Catalysed by uroporphyrinogen-III synthase: SIO70_03845, SIO70_28930.
7. Uroporphyrinogen III <=> Coproporphyrinogen III. Uroporphyrinogen III <=> Coproporphyrinogen III + 4 CO2 (R03197, EC 4.1.1.37). Catalysed by uroporphyrinogen decarboxylase: hemE (SIO70_28935).
8. Coproporphyrinogen III <=> Protoporphyrinogen IX. Coproporphyrinogen III + Oxygen <=> Protoporphyrinogen IX + 2 CO2 + 2 H2O (R03220, EC 1.3.3.3). Catalysed by coproporphyrinogen III oxidase: hemF (SIO70_28940). Alternatively: Coproporphyrinogen III + 2 S-Adenosyl-L-methionine <=> Protoporphyrinogen IX + 2 CO2 + 2 L-Methionine + 2 5'-Deoxyadenosine (R06895, EC 1.3.98.3). Catalysed by oxygen-independent coproporphyrinogen III oxidase: hemN (SIO70_04800).
9. Protoporphyrinogen IX <=> Protoporphyrin. Protoporphyrinogen IX + 3 Oxygen <=> Protoporphyrin + 3 Hydrogen peroxide (R03222, EC 1.3.3.4). Catalysed by protoporphyrinogen/coproporphyrinogen III oxidase: hemG (SIO70_28910).
10. Protoporphyrin <=> Heme. Protoporphyrin + Fe2+ <=> Heme + 2 H+ (R00310, EC 4.98.1.1). Catalysed by protoporphyrin/coproporphyrin ferrochelatase: hemH (SIO70_28915).

[Valine/isoleucine biosynthesis, pyruvate => valine / 2-oxobutanoate => isoleucine (module M00019, complete in this genome)]
1. Pyruvate <=> (S)-2-Acetolactate. (S)-2-Acetolactate + CO2 <=> 2 Pyruvate (R00226, EC 2.2.1.6). Catalysed by acetolactate synthase I/II/III large subunit: ilvB (SIO70_10990); acetolactate synthase I/III small subunit: ilvN (SIO70_10995).
2. (S)-2-Acetolactate <=> 3-Hydroxy-3-methyl-2-oxobutanoic acid (R05071, EC 1.1.1.86). Catalysed by ketol-acid reductoisomerase: ilvC (SIO70_19235).
3. 3-Hydroxy-3-methyl-2-oxobutanoic acid <=> (R)-2,3-Dihydroxy-3-methylbutanoate. (R)-2,3-Dihydroxy-3-methylbutanoate + NADP+ <=> 3-Hydroxy-3-methyl-2-oxobutanoic acid + NADPH + H+ (R04440, EC 1.1.1.86). Catalysed by ketol-acid reductoisomerase: ilvC.
- Alternative to steps 2-3: (S)-2-Acetolactate => (R)-2,3-Dihydroxy-3-methylbutanoate. (R)-2,3-Dihydroxy-3-methylbutanoate + NADP+ <=> (S)-2-Acetolactate + NADPH + H+ (R04439, EC 1.1.1.86). Catalysed by ketol-acid reductoisomerase: ilvC.
4. (R)-2,3-Dihydroxy-3-methylbutanoate <=> 3-Methyl-2-oxobutanoic acid. (R)-2,3-Dihydroxy-3-methylbutanoate <=> 3-Methyl-2-oxobutanoic acid + H2O (R04441, EC 4.2.1.9). Catalysed by dihydroxy-acid dehydratase: ilvD (SIO70_10985).
5. 3-Methyl-2-oxobutanoic acid <=> L-Valine. L-Valine + 2-Oxoglutarate <=> 3-Methyl-2-oxobutanoic acid + L-Glutamate (R01214, EC 2.6.1.42). Catalysed by branched-chain amino acid aminotransferase: SIO70_09205, SIO70_10980, SIO70_31670.
6. New starting compound: 2-Oxobutanoate <=> (S)-2-Aceto-2-hydroxybutanoate. Pyruvate + 2-Oxobutanoate <=> (S)-2-Aceto-2-hydroxybutanoate + CO2 (R08648, EC 2.2.1.6). Catalysed by acetolactate synthase I/II/III large subunit: ilvB; acetolactate synthase I/III small subunit: ilvN.
7. (S)-2-Aceto-2-hydroxybutanoate <=> (R)-3-Hydroxy-3-methyl-2-oxopentanoate (R05069, EC 1.1.1.86). Catalysed by ketol-acid reductoisomerase: ilvC.
8. (R)-3-Hydroxy-3-methyl-2-oxopentanoate <=> (R)-2,3-Dihydroxy-3-methylpentanoate. (R)-2,3-Dihydroxy-3-methylpentanoate + NADP+ <=> (R)-3-Hydroxy-3-methyl-2-oxopentanoate + NADPH + H+ (R05068, EC 1.1.1.86). Catalysed by ketol-acid reductoisomerase: ilvC.
9. (R)-2,3-Dihydroxy-3-methylpentanoate <=> (S)-3-Methyl-2-oxopentanoic acid. (R)-2,3-Dihydroxy-3-methylpentanoate <=> (S)-3-Methyl-2-oxopentanoic acid + H2O (R05070, EC 4.2.1.9). Catalysed by dihydroxy-acid dehydratase: ilvD.
10. (S)-3-Methyl-2-oxopentanoic acid <=> L-Isoleucine. L-Isoleucine + 2-Oxoglutarate <=> (S)-3-Methyl-2-oxopentanoic acid + L-Glutamate (R02199, EC 2.6.1.42). Catalysed by branched-chain amino acid aminotransferase: SIO70_09205, SIO70_10980, SIO70_31670.

[Histidine biosynthesis, PRPP => histidine (module M00026, complete in this genome)]
1. 5-Phospho-alpha-D-ribose 1-diphosphate <=> 1-(5-Phospho-D-ribosyl)-ATP. 1-(5-Phospho-D-ribosyl)-ATP + Diphosphate <=> ATP + 5-Phospho-alpha-D-ribose 1-diphosphate (R01071, EC 2.4.2.17). Catalysed by ATP phosphoribosyltransferase: hisG (SIO70_10500).
2. 1-(5-Phospho-D-ribosyl)-ATP <=> Phosphoribosyl-AMP. 1-(5-Phospho-D-ribosyl)-ATP + H2O <=> Phosphoribosyl-AMP + Diphosphate (R04035, EC 3.6.1.31). Catalysed by phosphoribosyl-AMP cyclohydrolase / phosphoribosyl-ATP pyrophosphohydrolase: hisIE (SIO70_10570).
3. Phosphoribosyl-AMP <=> 5-(5-Phospho-D-ribosylaminoformimino)-1-(5-phosphoribosyl)-imidazole-4-carboxamide. Phosphoribosyl-AMP + H2O <=> 5-(5-Phospho-D-ribosylaminoformimino)-1-(5-phosphoribosyl)-imidazole-4-carboxamide (R04037, EC 3.5.4.19). Catalysed by phosphoribosyl-AMP cyclohydrolase / phosphoribosyl-ATP pyrophosphohydrolase: hisIE.
4. 5-(5-Phospho-D-ribosylaminoformimino)-1-(5-phosphoribosyl)-imidazole-4-carboxamide <=> N-(5'-Phospho-D-1'-ribulosylformimino)-5-amino-1-(5''-phospho-D-ribosyl)-4-imidazolecarboxamide (R04640, EC 5.3.1.16). Catalysed by phosphoribosylformimino-5-aminoimidazole carboxamide ribotide isomerase: hisA (SIO70_10560).
5. N-(5'-Phospho-D-1'-ribulosylformimino)-5-amino-1-(5''-phospho-D-ribosyl)-4-imidazolecarboxamide <=> D-erythro-1-(Imidazol-4-yl)glycerol 3-phosphate. N-(5'-Phospho-D-1'-ribulosylformimino)-5-amino-1-(5''-phospho-D-ribosyl)-4-imidazolecarboxamide + L-Glutamine <=> D-erythro-1-(Imidazol-4-yl)glycerol 3-phosphate + 1-(5'-Phosphoribosyl)-5-amino-4-imidazolecarboxamide + L-Glutamate (R04558, EC 4.3.2.10). Catalysed by imidazole glycerol-phosphate synthase subunit HisF: hisF (SIO70_10565); imidazole glycerol-phosphate synthase subunit HisH: hisH (SIO70_10555).
6. D-erythro-1-(Imidazol-4-yl)glycerol 3-phosphate <=> 3-(Imidazol-4-yl)-2-oxopropyl phosphate. D-erythro-1-(Imidazol-4-yl)glycerol 3-phosphate <=> 3-(Imidazol-4-yl)-2-oxopropyl phosphate + H2O (R03457, EC 4.2.1.19). Catalysed by imidazoleglycerol-phosphate dehydratase / histidinol-phosphatase: hisB (SIO70_10515).
7. 3-(Imidazol-4-yl)-2-oxopropyl phosphate <=> L-Histidinol phosphate. L-Histidinol phosphate + 2-Oxoglutarate <=> 3-(Imidazol-4-yl)-2-oxopropyl phosphate + L-Glutamate (R03243, EC 2.6.1.9). Catalysed by histidinol-phosphate aminotransferase: SIO70_01130, hisC (SIO70_10510).
8. L-Histidinol phosphate <=> L-Histidinol. L-Histidinol phosphate + H2O <=> L-Histidinol + Orthophosphate (R03013, EC 3.1.3.15). Catalysed by imidazoleglycerol-phosphate dehydratase / histidinol-phosphatase: hisB.
9. L-Histidinol <=> L-Histidinal. L-Histidinol + NAD+ <=> L-Histidinal + NADH + H+ (R03012, EC 1.1.1.23). Catalysed by histidinol dehydrogenase: hisD (SIO70_10505).
10. L-Histidinal <=> L-Histidine. L-Histidinal + H2O + NAD+ <=> L-Histidine + NADH + H+ (R01163, EC 1.1.1.23). Catalysed by histidinol dehydrogenase: hisD.

[C5 isoprenoid biosynthesis, non-mevalonate pathway (module M00096, complete in this genome)]
1. D-Glyceraldehyde 3-phosphate + Pyruvate <=> 1-Deoxy-D-xylulose 5-phosphate. Pyruvate + D-Glyceraldehyde 3-phosphate <=> 1-Deoxy-D-xylulose 5-phosphate + CO2 (R05636, EC 2.2.1.7). Catalysed by 1-deoxy-D-xylulose-5-phosphate synthase: dxs (SIO70_03370).
2. 1-Deoxy-D-xylulose 5-phosphate <=> 2-C-Methyl-D-erythritol 4-phosphate. 2-C-Methyl-D-erythritol 4-phosphate + NADP+ <=> 1-Deoxy-D-xylulose 5-phosphate + NADPH + H+ (R05688, EC 1.1.1.267). Catalysed by 1-deoxy-D-xylulose-5-phosphate reductoisomerase: SIO70_11620.
3. 2-C-Methyl-D-erythritol 4-phosphate <=> 4-(Cytidine 5'-diphospho)-2-C-methyl-D-erythritol. 2-C-Methyl-D-erythritol 4-phosphate + CTP <=> 4-(Cytidine 5'-diphospho)-2-C-methyl-D-erythritol + Diphosphate (R05633, EC 2.7.7.60). Catalysed by 2-C-methyl-D-erythritol 4-phosphate cytidylyltransferase: SIO70_08930.
4. 4-(Cytidine 5'-diphospho)-2-C-methyl-D-erythritol <=> 2-Phospho-4-(cytidine 5'-diphospho)-2-C-methyl-D-erythritol. 4-(Cytidine 5'-diphospho)-2-C-methyl-D-erythritol + ATP <=> 2-Phospho-4-(cytidine 5'-diphospho)-2-C-methyl-D-erythritol + ADP (R05634, EC 2.7.1.148). Catalysed by 4-diphosphocytidyl-2-C-methyl-D-erythritol kinase: ispE (SIO70_21375).
5. 2-Phospho-4-(cytidine 5'-diphospho)-2-C-methyl-D-erythritol <=> 2-C-Methyl-D-erythritol 2,4-cyclodiphosphate. 2-Phospho-4-(cytidine 5'-diphospho)-2-C-methyl-D-erythritol <=> 2-C-Methyl-D-erythritol 2,4-cyclodiphosphate + CMP (R05637, EC 4.6.1.12). Catalysed by 2-C-methyl-D-erythritol 2,4-cyclodiphosphate synthase: ispF (SIO70_07215).
6. 2-C-Methyl-D-erythritol 2,4-cyclodiphosphate <=> 1-Hydroxy-2-methyl-2-butenyl 4-diphosphate. 2-C-Methyl-D-erythritol 2,4-cyclodiphosphate + 2 Reduced ferredoxin <=> 1-Hydroxy-2-methyl-2-butenyl 4-diphosphate + H2O + 2 Oxidized ferredoxin (R08689, EC 1.17.7.1). Catalysed by (E)-4-hydroxy-3-methylbut-2-enyl-diphosphate synthase: ispG (SIO70_05790). Alternatively: 1-Hydroxy-2-methyl-2-butenyl 4-diphosphate + H2O + Oxidized flavodoxin <=> 2-C-Methyl-D-erythritol 2,4-cyclodiphosphate + Reduced flavodoxin (R10859, EC 1.17.7.3). Catalysed by (E)-4-hydroxy-3-methylbut-2-enyl-diphosphate synthase: ispG.
7. 1-Hydroxy-2-methyl-2-butenyl 4-diphosphate <=> Isopentenyl diphosphate. 1-Hydroxy-2-methyl-2-butenyl 4-diphosphate + 2 Reduced ferredoxin + 2 H+ <=> Isopentenyl diphosphate + 2 Oxidized ferredoxin + H2O (R05884, EC 1.17.7.4). Catalysed by 4-hydroxy-3-methylbut-2-en-1-yl diphosphate reductase: SIO70_29585.
8. Isopentenyl diphosphate <=> Dimethylallyl diphosphate (R01123, EC 5.3.3.2). Catalysed by isopentenyl-diphosphate Delta-isomerase: idi (SIO70_18425).

[Lysine biosynthesis, DAP aminotransferase pathway, aspartate => lysine (module M00527, complete in this genome)]
1. L-Aspartate <=> 4-Phospho-L-aspartate. ATP + L-Aspartate <=> ADP + 4-Phospho-L-aspartate (R00480, EC 2.7.2.4). Catalysed by aspartate kinase: SIO70_17315, SIO70_31210; bifunctional aspartokinase / homoserine dehydrogenase 1: thrA (SIO70_17220).
2. 4-Phospho-L-aspartate <=> L-Aspartate 4-semialdehyde. L-Aspartate 4-semialdehyde + Orthophosphate + NADP+ <=> 4-Phospho-L-aspartate + NADPH + H+ (R02291, EC 1.2.1.11). Catalysed by aspartate-semialdehyde dehydrogenase: SIO70_04110.
3. L-Aspartate 4-semialdehyde <=> (2S,4S)-4-Hydroxy-2,3,4,5-tetrahydrodipicolinate. L-Aspartate 4-semialdehyde + Pyruvate <=> (2S,4S)-4-Hydroxy-2,3,4,5-tetrahydrodipicolinate + H2O (R10147, EC 4.3.3.7). Catalysed by 4-hydroxy-tetrahydrodipicolinate synthase: dapA (SIO70_29645).
4. (2S,4S)-4-Hydroxy-2,3,4,5-tetrahydrodipicolinate <=> 2,3,4,5-Tetrahydrodipicolinate. 2,3,4,5-Tetrahydrodipicolinate + NAD+ + H2O <=> (2S,4S)-4-Hydroxy-2,3,4,5-tetrahydrodipicolinate + NADH + H+ (R04198, EC 1.17.1.8). Catalysed by 4-hydroxy-tetrahydrodipicolinate reductase: dapB (SIO70_11515). Alternatively: 2,3,4,5-Tetrahydrodipicolinate + NADP+ + H2O <=> (2S,4S)-4-Hydroxy-2,3,4,5-tetrahydrodipicolinate + NADPH + H+ (R04199, EC 1.17.1.8). Catalysed by 4-hydroxy-tetrahydrodipicolinate reductase: dapB.
5. 2,3,4,5-Tetrahydrodipicolinate <=> LL-2,6-Diaminoheptanedioate. LL-2,6-Diaminoheptanedioate + 2-Oxoglutarate <=> 2,3,4,5-Tetrahydrodipicolinate + L-Glutamate + H2O (R07613, EC 2.6.1.83). Catalysed by LL-diaminopimelate aminotransferase: SIO70_11070.
6. LL-2,6-Diaminoheptanedioate <=> meso-2,6-Diaminoheptanedioate (R02735, EC 5.1.1.7). Catalysed by diaminopimelate epimerase: dapF (SIO70_18650).
7. meso-2,6-Diaminoheptanedioate <=> L-Lysine. meso-2,6-Diaminoheptanedioate <=> L-Lysine + CO2 (R00451, EC 4.1.1.20). Catalysed by diaminopimelate decarboxylase: lysA (SIO70_08285).

[Tryptophan biosynthesis, chorismate => tryptophan (module M00023, complete in this genome)]
1. Chorismate <=> Anthranilate. Chorismate + Ammonia <=> Anthranilate + Pyruvate + H2O (R00985, EC 4.1.3.27). Catalysed by anthranilate synthase component I: SIO70_10520; anthranilate synthase component II: SIO70_10525. Alternatively: Chorismate + L-Glutamine <=> Anthranilate + Pyruvate + L-Glutamate (R00986, EC 4.1.3.27). Catalysed by anthranilate synthase component I: SIO70_10520; anthranilate synthase component II: SIO70_10525.
2. Anthranilate <=> N-(5-Phospho-D-ribosyl)anthranilate. N-(5-Phospho-D-ribosyl)anthranilate + Diphosphate <=> Anthranilate + 5-Phospho-alpha-D-ribose 1-diphosphate (R01073, EC 2.4.2.18). Catalysed by anthranilate phosphoribosyltransferase: trpD (SIO70_10530).
3. N-(5-Phospho-D-ribosyl)anthranilate <=> 1-(2-Carboxyphenylamino)-1-deoxy-D-ribulose 5-phosphate (R03509, EC 5.3.1.24). Catalysed by phosphoribosylanthranilate isomerase: SIO70_10540.
4. 1-(2-Carboxyphenylamino)-1-deoxy-D-ribulose 5-phosphate <=> Indoleglycerol phosphate. 1-(2-Carboxyphenylamino)-1-deoxy-D-ribulose 5-phosphate <=> Indoleglycerol phosphate + CO2 + H2O (R03508, EC 4.1.1.48). Catalysed by indole-3-glycerol phosphate synthase: trpC (SIO70_10535).
5. Indoleglycerol phosphate <=> L-Tryptophan. L-Serine + Indoleglycerol phosphate <=> L-Tryptophan + D-Glyceraldehyde 3-phosphate + H2O (R02722, EC 4.2.1.20). Catalysed by tryptophan synthase alpha chain: trpA (SIO70_10550); tryptophan synthase beta chain: trpB (SIO70_10545).

[Threonine biosynthesis, aspartate => homoserine => threonine (module M00018, complete in this genome)]
1. L-Aspartate <=> 4-Phospho-L-aspartate. Reaction R00480 (SIO70_17315, SIO70_31210, thrA), as in step 1 of module M00527.
2. 4-Phospho-L-aspartate <=> L-Aspartate 4-semialdehyde. Reaction R02291 (SIO70_04110), as in step 2 of module M00527.
3. L-Aspartate 4-semialdehyde <=> L-Homoserine. L-Homoserine + NAD+ <=> L-Aspartate 4-semialdehyde + NADH + H+ (R01773, EC 1.1.1.3). Catalysed by homoserine dehydrogenase: SIO70_11170; bifunctional aspartokinase / homoserine dehydrogenase 1: thrA. Alternatively: L-Homoserine + NADP+ <=> L-Aspartate 4-semialdehyde + NADPH + H+ (R01775, EC 1.1.1.3). Catalysed by homoserine dehydrogenase: SIO70_11170; bifunctional aspartokinase / homoserine dehydrogenase 1: thrA.
4. L-Homoserine <=> O-Phospho-L-homoserine. ATP + L-Homoserine <=> ADP + O-Phospho-L-homoserine (R01771, EC 2.7.1.39). Catalysed by homoserine kinase: SIO70_17215.
5. O-Phospho-L-homoserine <=> L-Threonine. O-Phospho-L-homoserine + H2O <=> L-Threonine + Orthophosphate (R01466, EC 4.2.3.1). Catalysed by threonine synthase: SIO70_14015, thrC (SIO70_17210).

[Pantothenate biosynthesis, valine/L-aspartate => pantothenate (module M00119, complete in this genome)]
1. L-Valine <=> 3-Methyl-2-oxobutanoic acid. Reaction R01214 (SIO70_09205, SIO70_10980, SIO70_31670), as in step 5 of module M00019.
2. 3-Methyl-2-oxobutanoic acid <=> 2-Dehydropantoate. 5,10-Methylenetetrahydrofolate + 3-Methyl-2-oxobutanoic acid + H2O <=> Tetrahydrofolate + 2-Dehydropantoate (R01226, EC 2.1.2.11). Catalysed by 3-methyl-2-oxobutanoate hydroxymethyltransferase: panB (SIO70_21735).
3. 2-Dehydropantoate <=> (R)-Pantoate. (R)-Pantoate + NADP+ <=> 2-Dehydropantoate + NADPH + H+ (R02472, EC 1.1.1.169). Catalysed by 2-dehydropantoate 2-reductase: SIO70_22635.
4. New starting compound: L-Aspartate <=> beta-Alanine. L-Aspartate <=> beta-Alanine + CO2 (R00489, EC 4.1.1.11). Catalysed by aspartate 1-decarboxylase: panD (SIO70_21715).
5. (R)-Pantoate + beta-Alanine <=> Pantothenate. ATP + (R)-Pantoate + beta-Alanine <=> AMP + Diphosphate + Pantothenate (R02473, EC 6.3.2.1). Catalysed by pantoate--beta-alanine ligase: panC (SIO70_21710).

[Leucine biosynthesis, 2-oxoisovalerate => 2-oxoisocaproate (module M00432, complete in this genome)]
1. 3-Methyl-2-oxobutanoic acid + Acetyl-CoA <=> alpha-Isopropylmalate. alpha-Isopropylmalate + CoA <=> Acetyl-CoA + 3-Methyl-2-oxobutanoic acid + H2O (R01213, EC 2.3.3.13). Catalysed by 2-isopropylmalate synthase: SIO70_11325.
2. alpha-Isopropylmalate <=> (2R,3S)-3-Isopropylmalate. alpha-Isopropylmalate <=> 2-Isopropylmaleate + H2O (R03968, EC 4.2.1.33). Catalysed by 3-isopropylmalate/(R)-2-methylmalate dehydratase large subunit: leuC (SIO70_11305); 3-isopropylmalate/(R)-2-methylmalate dehydratase small subunit: leuD (SIO70_11315). Then: (2R,3S)-3-Isopropylmalate <=> 2-Isopropylmaleate + H2O (R04001, EC 4.2.1.33). Catalysed by 3-isopropylmalate/(R)-2-methylmalate dehydratase large subunit: leuC; 3-isopropylmalate/(R)-2-methylmalate dehydratase small subunit: leuD.
3. (2R,3S)-3-Isopropylmalate => 4-Methyl-2-oxopentanoate. (2R,3S)-3-Isopropylmalate + NAD+ <=> (2S)-2-Isopropyl-3-oxosuccinate + NADH + H+ (R04426, EC 1.1.1.85). Catalysed by 3-isopropylmalate dehydrogenase: leuB (SIO70_11320). Then: 4-Methyl-2-oxopentanoate + CO2 <=> (2S)-2-Isopropyl-3-oxosuccinate (R01652). Non-enzymatic.

[dTDP-L-Rha biosynthesis, Glc-1P => dTDP-L-Rha (module M00793, complete in this genome)]
1. D-Glucose 1-phosphate <=> dTDP-glucose. dTTP + D-Glucose 1-phosphate <=> Diphosphate + dTDP-glucose (R02328, EC 2.7.7.24). Catalysed by glucose-1-phosphate thymidylyltransferase: rfbA (SIO70_02540), SIO70_33220.
2. dTDP-glucose <=> dTDP-4-oxo-6-deoxy-D-glucose. dTDP-glucose <=> dTDP-4-oxo-6-deoxy-D-glucose + H2O (R06513, EC 4.2.1.46). Catalysed by dTDP-glucose 4,6-dehydratase: rfbB (SIO70_08845), SIO70_08850.
3. dTDP-4-oxo-6-deoxy-D-glucose <=> dTDP-4-dehydro-beta-L-rhamnose (R06514, EC 5.1.3.13). Catalysed by dTDP-4-dehydrorhamnose 3,5-epimerase: rfbC (SIO70_06525), rfbC (SIO70_08840).
4. dTDP-4-dehydro-beta-L-rhamnose <=> dTDP-L-rhamnose. dTDP-L-rhamnose + NADP+ <=> dTDP-4-dehydro-beta-L-rhamnose + NADPH + H+ (R02777, EC 1.1.1.133). Catalysed by dTDP-4-dehydrorhamnose reductase: rfbD (SIO70_08835), SIO70_12560, SIO70_13485.

[C10-C20 isoprenoid biosynthesis, bacteria (module M00364, complete in this genome)]
1. Dimethylallyl diphosphate + Isopentenyl diphosphate <=> Geranyl diphosphate. Dimethylallyl diphosphate + Isopentenyl diphosphate <=> Diphosphate + Geranyl diphosphate (R01658, EC 2.5.1.1). Catalysed by geranylgeranyl diphosphate synthase, type II: SIO70_21785.
2. Geranyl diphosphate + Isopentenyl diphosphate <=> trans,trans-Farnesyl diphosphate. Geranyl diphosphate + Isopentenyl diphosphate <=> Diphosphate + trans,trans-Farnesyl diphosphate (R02003, EC 2.5.1.10). Catalysed by geranylgeranyl diphosphate synthase, type II: SIO70_21785.
3. trans,trans-Farnesyl diphosphate + Isopentenyl diphosphate <=> Geranylgeranyl diphosphate. trans,trans-Farnesyl diphosphate + Isopentenyl diphosphate <=> Diphosphate + Geranylgeranyl diphosphate (R02061, EC 2.5.1.29). Catalysed by geranylgeranyl diphosphate synthase, type II: SIO70_21785.

[Cysteine biosynthesis, serine => cysteine (module M00021, complete in this genome)]
1. L-Serine <=> O-Acetyl-L-serine. L-Serine + Acetyl-CoA <=> O-Acetyl-L-serine + CoA (R00586, EC 2.3.1.30). Catalysed by serine O-acetyltransferase: SIO70_12360.
2. O-Acetyl-L-serine + Hydrogen sulfide <=> L-Cysteine. O-Acetyl-L-serine + Hydrogen sulfide <=> L-Cysteine + Acetate (R00897, EC 2.5.1.47). Catalysed by cysteine synthase: SIO70_18765.

[Riboflavin biosynthesis, plants and bacteria, GTP => riboflavin/FMN/FAD (module M00125, partly present)]
1. GTP <=> 2,5-Diamino-6-(5-phospho-D-ribosylamino)pyrimidin-4(3H)-one. GTP + 4 H2O <=> Formate + 2,5-Diamino-6-(5-phospho-D-ribosylamino)pyrimidin-4(3H)-one + 2 Orthophosphate (R00425, EC 3.5.4.25). Catalysed by 3,4-dihydroxy 2-butanone 4-phosphate synthase / GTP cyclohydrolase II: SIO70_14795.
2. 2,5-Diamino-6-(5-phospho-D-ribosylamino)pyrimidin-4(3H)-one <=> 5-Amino-6-(5'-phosphoribosylamino)uracil. 2,5-Diamino-6-(5-phospho-D-ribosylamino)pyrimidin-4(3H)-one + H2O <=> 5-Amino-6-(5'-phosphoribosylamino)uracil + Ammonia (R03459, EC 3.5.4.26). Catalysed by diaminohydroxyphosphoribosylaminopyrimidine deaminase / 5-amino-6-(5-phosphoribosylamino)uracil reductase: ribD (SIO70_28835).
3. 5-Amino-6-(5'-phosphoribosylamino)uracil <=> 5-Amino-6-(5'-phospho-D-ribitylamino)uracil. 5-Amino-6-(5'-phospho-D-ribitylamino)uracil + NADP+ <=> 5-Amino-6-(5'-phosphoribosylamino)uracil + NADPH + H+ (R03458, EC 1.1.1.193). Catalysed by diaminohydroxyphosphoribosylaminopyrimidine deaminase / 5-amino-6-(5-phosphoribosylamino)uracil reductase: ribD.
4. 5-Amino-6-(5'-phospho-D-ribitylamino)uracil <=> 5-Amino-6-(1-D-ribitylamino)uracil. Reaction R07280. No gene is listed for this step.
5. New starting compound: D-Ribulose 5-phosphate <=> L-3,4-Dihydroxybutan-2-one 4-phosphate. D-Ribulose 5-phosphate <=> L-3,4-Dihydroxybutan-2-one 4-phosphate + Formate (R07281, EC 4.1.99.12). Catalysed by 3,4-dihydroxy 2-butanone 4-phosphate synthase / GTP cyclohydrolase II: SIO70_14795.
6. 5-Amino-6-(1-D-ribitylamino)uracil + L-3,4-Dihydroxybutan-2-one 4-phosphate <=> 6,7-Dimethyl-8-(D-ribityl)lumazine. 5-Amino-6-(1-D-ribitylamino)uracil + L-3,4-Dihydroxybutan-2-one 4-phosphate <=> 6,7-Dimethyl-8-(D-ribityl)lumazine + 2 H2O + Orthophosphate (R04457, EC 2.5.1.78). Catalysed by 6,7-dimethyl-8-ribityllumazine synthase: ribH (SIO70_17100).
7. 6,7-Dimethyl-8-(D-ribityl)lumazine <=> Riboflavin. 2 6,7-Dimethyl-8-(D-ribityl)lumazine <=> Riboflavin + 5-Amino-6-(1-D-ribitylamino)uracil (R00066, EC 2.5.1.9). Catalysed by riboflavin synthase: SIO70_09625.
8. Riboflavin <=> FMN. ATP + Riboflavin <=> ADP + FMN (R00549, EC 2.7.1.26). Catalysed by riboflavin kinase / FMN adenylyltransferase: SIO70_29040.
9. FMN <=> FAD. ATP + FMN <=> Diphosphate + FAD (R00161, EC 2.7.7.2). Catalysed by riboflavin kinase / FMN adenylyltransferase: SIO70_29040.

[Siroheme biosynthesis, glutamyl-tRNA => siroheme (module M00846, partly present)]
1. L-Glutamyl-tRNA(Glu) <=> (S)-4-Amino-5-oxopentanoate. Reaction R04109 (hemA), as in step 2 of module M00121.
2. (S)-4-Amino-5-oxopentanoate <=> 5-Aminolevulinate. Reaction R02272 (hemL), as in step 3 of module M00121.
3. 5-Aminolevulinate <=> Porphobilinogen. Reaction R00036 (hemB), as in step 4 of module M00121.
4. Porphobilinogen <=> Hydroxymethylbilane. Reaction R00084 (hemC), as in step 5 of module M00121.
5. Hydroxymethylbilane <=> Uroporphyrinogen III. Reaction R03165 (SIO70_03845, SIO70_28930), as in step 6 of module M00121.
6. Uroporphyrinogen III <=> Precorrin 2. 2 S-Adenosyl-L-methionine + Uroporphyrinogen III <=> 2 S-Adenosyl-L-homocysteine + Precorrin 2 (R03194, EC 2.1.1.107). Catalysed by uroporphyrin-III C-methyltransferase: cobA (SIO70_12890), cobA (SIO70_29555).
7. Precorrin 2 <=> Sirohydrochlorin. Precorrin 2 + NAD+ <=> Sirohydrochlorin + NADH + H+ (R03947, EC 1.3.1.76). Catalysed by precorrin-2 dehydrogenase: SIO70_29550.
8. Sirohydrochlorin <=> Siroheme. Reaction R02864. No gene is listed for this step.

[Shikimate pathway, phosphoenolpyruvate + erythrose-4P => chorismate (module M00022, partly present)]
1. Phosphoenolpyruvate + D-Erythrose 4-phosphate <=> 2-Dehydro-3-deoxy-D-arabino-heptonate 7-phosphate. Reaction R01826. No gene is listed for this step.
2. 2-Dehydro-3-deoxy-D-arabino-heptonate 7-phosphate <=> 3-Dehydroquinate. 2-Dehydro-3-deoxy-D-arabino-heptonate 7-phosphate <=> 3-Dehydroquinate + Orthophosphate (R03083, EC 4.2.3.4). Catalysed by 3-dehydroquinate synthase: aroB (SIO70_11085), SIO70_33060.
3. 3-Dehydroquinate <=> 3-Dehydroshikimate. 3-Dehydroquinate <=> 3-Dehydroshikimate + H2O (R03084, EC 4.2.1.10). Catalysed by 3-dehydroquinate dehydratase II: aroQ (SIO70_12675).
4. 3-Dehydroshikimate <=> Shikimate. Reaction R02413. No gene is listed for this step.
5. Shikimate <=> Shikimate 3-phosphate. ATP + Shikimate <=> ADP + Shikimate 3-phosphate (R02412, EC 2.7.1.71). Catalysed by shikimate kinase: SIO70_27660.
6. Shikimate 3-phosphate <=> 5-O-(1-Carboxyvinyl)-3-phosphoshikimate. Phosphoenolpyruvate + Shikimate 3-phosphate <=> Orthophosphate + 5-O-(1-Carboxyvinyl)-3-phosphoshikimate (R03460, EC 2.5.1.19). Catalysed by 3-phosphoshikimate 1-carboxyvinyltransferase: aroA (SIO70_11090).
7. 5-O-(1-Carboxyvinyl)-3-phosphoshikimate <=> Chorismate. 5-O-(1-Carboxyvinyl)-3-phosphoshikimate <=> Chorismate + Orthophosphate (R01714, EC 4.2.3.5). Catalysed by chorismate synthase: SIO70_11095.

[Trehalose biosynthesis, D-glucose-1P => trehalose (module M00565, partly present)]
1. D-Glucose 1-phosphate <=> ADP-glucose. ATP + D-Glucose 1-phosphate <=> Diphosphate + ADP-glucose (R00948, EC 2.7.7.27). Catalysed by glucose-1-phosphate adenylyltransferase: SIO70_18515.
2. ADP-glucose <=> Amylose. ADP-glucose + Amylose <=> ADP + Amylose (R02421, EC 2.4.1.21). Catalysed by starch synthase: SIO70_18510, SIO70_21705.
3. Amylose <=> Starch (R02110, EC 2.4.1.18). Catalysed by 1,4-alpha-glucan branching enzyme: glgB (SIO70_17690).
4. Starch <=> Maltodextrin. Starch + n H2O <=> (n+1) Maltodextrin (R11261, EC 3.2.1.68). Catalysed by isoamylase: glgX (SIO70_22245).
5. Maltodextrin <=> 1-alpha-D-[(1->4)-alpha-D-Glucosyl](n-1)-alpha-D-glucopyranoside. Reaction R01824. No gene is listed for this step.
6. 1-alpha-D-[(1->4)-alpha-D-Glucosyl](n-1)-alpha-D-glucopyranoside <=> alpha,alpha-Trehalose. 1-alpha-D-[(1->4)-alpha-D-Glucosyl](n-1)-alpha-D-glucopyranoside + H2O <=> alpha,alpha-Trehalose + Maltodextrin (R11256, EC 3.2.1.141). Catalysed by maltooligosyltrehalose trehalohydrolase: treZ (SIO70_13655), treZ (SIO70_17760).

[Glyoxylate cycle (module M00012, partly present)]
1. Acetyl-CoA + Oxaloacetate <=> Citrate. Citrate + CoA <=> Acetyl-CoA + H2O + Oxaloacetate (R00351, EC 2.3.3.1). Catalysed by citrate synthase: SIO70_31425.
2. Citrate <=> cis-Aconitate. Citrate <=> cis-Aconitate + H2O (R01325, EC 4.2.1.3). Catalysed by aconitate hydratase: SIO70_11470; aconitate hydratase 2 / 2-methylisocitrate dehydratase: SIO70_07780.
3. cis-Aconitate <=> Isocitrate. Isocitrate <=> cis-Aconitate + H2O (R01900, EC 4.2.1.3). Catalysed by aconitate hydratase: SIO70_11470; aconitate hydratase 2 / 2-methylisocitrate dehydratase: SIO70_07780.
4. Isocitrate <=> Glyoxylate. Reaction R00479. No gene is listed for this step.
5. Acetyl-CoA + Glyoxylate => (S)-Malate. Reaction R00472 or R00473 then R10612. No gene is listed for this step.
6. (S)-Malate <=> Oxaloacetate. (S)-Malate + NAD+ <=> Oxaloacetate + NADH + H+ (R00342, EC 1.1.1.37). Catalysed by malate dehydrogenase: mdh (SIO70_09450).

[Ornithine-ammonia cycle (module M00978, partly present)]
1. Ammonia <=> L-Glutamine. ATP + L-Glutamate + Ammonia <=> ADP + Orthophosphate + L-Glutamine (R00253, EC 6.3.1.2). Catalysed by glutamine synthetase: SIO70_09475.
